Tetrahydramethanopterin Biosynthesis in an organism or community that the file does not name
Subsystem of M. barkeri iAF692 (zakandrewking/Theseus), a genome-scale metabolic model of an organism or community that the file does not name. It holds 19 reactions and 4 genes.

1. beta-ribofuranosylaminobenzene 5'-phosphate synthase (BRFAPS)
   4-Aminobenzoate + H+ + 5-Phospho-alpha-D-ribose 1-diphosphate => 4-(B-D-ribofuranosyl)aminobenzene 5'-phosphate + CO2 + Diphosphate  (cytosol)
   Genes: Mbar_A1222
   Evidence: PMID 11153270, 12142414

2. _7,8 dihydropteroate synthase (methanopterin) (DHPS3)
   6-hydroxymethyl-dihydropterin pyrophosphate + 4-(B-D-ribofuranosyl)aminobenzene 5'-phosphate => 7,8-dihydropterin-6-ylmethyl-4-(B-D-ribofuranosyl) aminobenzene 5'-phosphate + Diphosphate  (cytosol)
   Genes: Mbar_A2125
   Evidence: PMID 10426953, 11153270

3. tetrahydromethanopterin synthesis reaction 9 (H4MPTS9)
   7,8-dihydropterin-6-ylmethyl-4-(B-D-ribofuranosyl) aminobenzene 5'-phosphate + coenzyme ferredoxin 420-2 (reduced) => 7,8-dihydropterin-6-ylmethyl-1-(4-aminophenyl)-1-deoxy-D-ribitol 5'-phosphate + coenzyme ferredoxin 420-2 (oxidized)  (cytosol)
   Evidence: PMID 11153270

4. tetrahydromethanopterin synthesis reaction 10 (H4MPTS10)
   7,8-dihydropterin-6-ylmethyl-1-(4-aminophenyl)-1-deoxy-D-ribitol 5'-phosphate + H2O => 7,8-dihydropterin-6-ylmethyl-1-(4-aminophenyl)-1-deoxy-D-ribitol + Phosphate  (cytosol)
   Evidence: PMID 11153270

5. tetrahydromethanopterin synthesis reaction 11 (H4MPTS11)
   7,8-dihydropterin-6-ylmethyl-1-(4-aminophenyl)-1-deoxy-D-ribitol + 5-Phospho-alpha-D-ribose 1-diphosphate => 7,8-dihydropterin-6-ylmethyl-1-(4-aminophenyl)-1-deoxy-5-[1-A-D-ribofuranosyl 5'-phosphate]-D-ribitol + Diphosphate  (cytosol)
   Evidence: PMID 11153270

6. tetrahydromethanopterin synthesis reaction 12 (H4MPTS12)
   ATP + 7,8-dihydropterin-6-ylmethyl-1-(4-aminophenyl)-1-deoxy-5-[1-A-D-ribofuranosyl 5'-phosphate]-D-ribitol => ADP + 7,8-dihydropterin-6-ylmethyl-1-(4-aminophenyl)-1-deoxy-5-[1-A-D-ribofuranosyl 5'-diphosphate]-D-ribitol  (cytosol)
   Evidence: PMID 11153270

7. tetrahydromethanopterin synthesis reaction 13 (H4MPTS13)
   ATP + 7,8-dihydropterin-6-ylmethyl-1-(4-aminophenyl)-1-deoxy-5-[1-A-D-ribofuranosyl 5'-diphosphate]-D-ribitol => ADP + 7,8-dihydropterin-6-ylmethyl-1-(4-aminophenyl)-1-deoxy-5-[1-A-D-ribofuranosyl 5'-triphosphate]-D-ribitol  (cytosol)
   Evidence: PMID 11153270

8. tetrahydromethanopterin synthesis reaction 14 (H4MPTS14)
   (S)-2-Hydroxyglutarate + 7,8-dihydropterin-6-ylmethyl-1-(4-aminophenyl)-1-deoxy-5-[1-A-D-ribofuranosyl 5'-triphosphate]-D-ribitol => didemethylated 7,8-dihydromethanopterin + Diphosphate  (cytosol)
   Evidence: PMID 11153270

9. tetrahydromethanopterin synthesis reaction 15 (H4MPTS15)
   S-Adenosyl-L-methionine + didemethylated 7,8-dihydromethanopterin => S-Adenosyl-L-homocysteine + H+ + monomethylated 7,8-dihydromethanoterin  (cytosol)
   Evidence: PMID 11153270

10. tetrahydromethanopterin synthesis reaction 16 (H4MPTS16)
   S-Adenosyl-L-methionine + monomethylated 7,8-dihydromethanoterin => S-Adenosyl-L-homocysteine + H+ + 7,8-dihydromethanopterin  (cytosol)
   Evidence: PMID 11153270

11. dihydromethanoterin reductase (H2MPTR)
   coenzyme ferredoxin 420-2 (reduced) + 7,8-dihydromethanopterin => coenzyme ferredoxin 420-2 (oxidized) + 5,6,7,8-tetrahydromethanopterin  (cytosol)
   Evidence: PMID 11153270, 15028691

12. tetrahydromethanopterin glutamate lyase (ATP) (H4MPTGL__atp_)
   ATP + L-Glutamate + 5,6,7,8-tetrahydromethanopterin => ADP + H+ + tetrahydrosarcinapterin + Phosphate  (cytosol)
   Genes: Mbar_A3203
   Evidence: PMID 11153270, 12909715

13. tetrahydromethanopterin glutamate lyase (GTP) (H4MPTGL_gtp_)
   L-Glutamate + GTP + 5,6,7,8-tetrahydromethanopterin => GDP + H+ + tetrahydrosarcinapterin + Phosphate  (cytosol)
   Genes: Mbar_A3203
   Evidence: PMID 11153270, 12909715

14. GTP cyclohydrolase III (GTPCIII)
   GTP + 2 H2O => Formate + H+ + triaminopyrimidine triphosphate  (cytosol)
   Genes: Mbar_A0011
   Evidence: PMID 11153270

15. triaminopyrimidine triphosphate phosphomutase (TAPTPPM)
   triaminopyrimidine triphosphate => 7,8-dihydronepterin 2' :3'-cyclicphosphate + H2O + Diphosphate  (cytosol)
   Evidence: PMID 11153270

16. _7,8-dihydronepterin 2' :3'-cyclicphosphate hydrolase (DHPCPH)
   7,8-dihydronepterin 2' :3'-cyclicphosphate + H2O => Dihydroneopterin monophosphate + H+  (cytosol)
   Evidence: PMID 11153270

17. Dihydroneopterin monophosphate dephosphorylase (DNMPPA), EC 3.6.1, 3.6.1.-
   Dihydroneopterin monophosphate + H2O => Dihydroneopterin + Phosphate  (cytosol)
   Evidence: PMID 11153270

18. dihydroneopterin aldolase (DHNPA2)
   Dihydroneopterin => 6-hydroxymethyl dihydropterin + Glycolaldehyde  (cytosol)
   Evidence: PMID 11153270

19. _6-hydroxymethyl-dihydropterin pyrophosphokinase (HPPK2), EC 2.7.6.3
   6-hydroxymethyl dihydropterin + ATP => 6-hydroxymethyl-dihydropterin pyrophosphate + AMP + H+  (cytosol)
   Evidence: PMID 11153270